Fischerella-sp-NIES-3754 (paromita98/RECONSTRUCTION-OF-GENOME-SCALE-METABOLIC-MODEL): estradiol biosynthesis I (via estrone)
Organism: an organism or community that the file does not name
6 reactions.

- NAD + Estradiol ⇌ H+ + NADH + Estrone in the cytosol. Estradiol-17beta:NAD+ 17-oxidoreductase (EC 1.1.1.62), no gene assigned.
- NADP + Estradiol ⇌ H+ + NADPH + Estrone in the cytosol. Estradiol-17beta:NADP+ 17-oxidoreductase (EC 1.1.1.62), no gene assigned.
- NAD + Estriol ⇌ H+ + NADH + 16alpha-Hydroxyestrone in the cytosol. Estriol:NAD+ 17-oxidoreductase (EC 1.1.1.62), no gene assigned.
- NADP + Estriol ⇌ H+ + NADPH + 16alpha-Hydroxyestrone in the cytosol. Estriol:NADP+ 17-oxidoreductase (EC 1.1.1.62), no gene assigned.
- NAD + 11beta-Hydroxytestosterone ⇌ H+ + NADH + 4-Androsten-11beta-ol-3,17-dione in the cytosol. 11beta,17beta-dihydroxy-4-androsten-3-one:NAD+ 17-oxidoreductase (EC 1.1.1.62), no gene assigned.
- NADP + 11beta-Hydroxytestosterone ⇌ H+ + NADPH + 4-Androsten-11beta-ol-3,17-dione in the cytosol. 11beta,17beta-dihydroxy-4-androsten-3-one:NADP+ 17-oxidoreductase (EC 1.1.1.62), no gene assigned.